A KEGG organism pathway
Organism: Cupriavidus metallidurans (Prokaryotes > Bacteria > Betaproteobacteria > Cupriavidus)
Projected from a reference pathway through KEGG orthologs, so not all of it need apply to this organism.

[Reaction sequence 1]
Step 1: CO2 + D-Ribulose 1,5-bisphosphate => 3-Phospho-D-glycerate. D-Ribulose 1,5-bisphosphate + CO2 + H2O <=> 2 3-Phospho-D-glycerate (R00024, EC 4.1.1.39). Catalysed by ribulose-bisphosphate carboxylase large chain: cbbL (Rmet_1501); ribulose-bisphosphate carboxylase small chain: cbbS (Rmet_1500).
Step 2: 3-Phospho-D-glycerate <=> 3-Phospho-D-glyceroyl phosphate. ATP + 3-Phospho-D-glycerate <=> ADP + 3-Phospho-D-glyceroyl phosphate (R01512, EC 2.7.2.3). Catalysed by phosphoglycerate kinase: pgk2 (Rmet_0501), pgk1 (Rmet_1516).
Step 3: 3-Phospho-D-glyceroyl phosphate <=> D-Glyceraldehyde 3-phosphate. D-Glyceraldehyde 3-phosphate + Orthophosphate + NAD+ <=> 3-Phospho-D-glyceroyl phosphate + NADH + H+ (R01061, EC 1.2.1.12). Catalysed by glyceraldehyde 3-phosphate dehydrogenase (phosphorylating): cbbG1 (Rmet_1515), cbbG2 (Rmet_2979).
Step 4: D-Glyceraldehyde 3-phosphate <=> Glycerone phosphate (R01015, EC 5.3.1.1). Catalysed by triosephosphate isomerase (TIM): cbbJ2 (Rmet_0925), cbbJ1 (Rmet_1520).
Step 5: D-Glyceraldehyde 3-phosphate + Glycerone phosphate <=> D-Fructose 1,6-bisphosphate. D-Fructose 1,6-bisphosphate <=> Glycerone phosphate + D-Glyceraldehyde 3-phosphate (R01068, EC 4.1.2.13). Catalysed by fructose-bisphosphate aldolase, class II: cbbA3 (Rmet_0503), cbbA1 (Rmet_1492), cbbA2 (Rmet_1518).
Step 6: D-Fructose 1,6-bisphosphate => D-Fructose 6-phosphate. D-Fructose 1,6-bisphosphate + H2O <=> D-Fructose 6-phosphate + Orthophosphate (R00762, EC 3.1.3.11). Catalysed by fructose-1,6-bisphosphatase I / sedoheptulose-1,7-bisphosphatase: cbbF2 (Rmet_1511); fructose-1,6-bisphosphatase I: cbbF3 (Rmet_0875), cbbF1 (Rmet_1507).
Step 7: D-Fructose 6-phosphate + D-Glyceraldehyde 3-phosphate <=> D-Erythrose 4-phosphate + D-Xylulose 5-phosphate (R01067, EC 2.2.1.1). Catalysed by transketolase: cbbT1 (Rmet_1513), cbbT2 (Rmet_2980).
Step 8: D-Erythrose 4-phosphate + Glycerone phosphate => Sedoheptulose 1,7-bisphosphate. Sedoheptulose 1,7-bisphosphate <=> Glycerone phosphate + D-Erythrose 4-phosphate (R01829, EC 4.1.2.13). Catalysed by fructose-bisphosphate aldolase, class II: cbbA3, cbbA1, cbbA2.
Step 9: From the product of step 7: D-Erythrose 4-phosphate + D-Fructose 6-phosphate <=> Sedoheptulose 7-phosphate + D-Glyceraldehyde 3-phosphate. Sedoheptulose 7-phosphate + D-Glyceraldehyde 3-phosphate <=> D-Erythrose 4-phosphate + D-Fructose 6-phosphate (R08575, EC 2.2.1.2). Catalysed by transaldolase: talB (Rmet_2089).
Step 10: From the product of step 8: Sedoheptulose 1,7-bisphosphate => Sedoheptulose 7-phosphate. Sedoheptulose 1,7-bisphosphate + H2O <=> Sedoheptulose 7-phosphate + Orthophosphate (R01845, EC 3.1.3.11, 3.1.3.37). Catalysed by fructose-1,6-bisphosphatase I / sedoheptulose-1,7-bisphosphatase: cbbF2.
Step 11: Sedoheptulose 7-phosphate + D-Glyceraldehyde 3-phosphate <=> D-Ribose 5-phosphate + D-Xylulose 5-phosphate (R01641, EC 2.2.1.1). Catalysed by transketolase: cbbT1, cbbT2.
Step 12: D-Ribose 5-phosphate <=> D-Ribulose 5-phosphate (R01056, EC 5.3.1.6). Catalysed by ribose 5-phosphate isomerase A: cbbI1 (Rmet_1521), cbbI2 (Rmet_2088).
Step 13: From the product of step 11: D-Xylulose 5-phosphate <=> D-Ribulose 5-phosphate. D-Ribulose 5-phosphate <=> D-Xylulose 5-phosphate (R01529, EC 5.1.3.1). Catalysed by ribulose-phosphate 3-epimerase: cbbE1 (Rmet_1510), cbbE2 (Rmet_3176).
Step 14: D-Ribulose 5-phosphate => D-Ribulose 1,5-bisphosphate. ATP + D-Ribulose 5-phosphate <=> ADP + D-Ribulose 1,5-bisphosphate (R01523, EC 2.7.1.19). Catalysed by phosphoribulokinase: cbbP (Rmet_1512).

[Reaction sequence 2]
Step 1: Acetyl-CoA + Oxaloacetate <=> Citrate. Citrate + CoA <=> Acetyl-CoA + H2O + Oxaloacetate (R00351, EC 2.3.3.1, 2.3.3.5). Catalysed by citrate synthase: gltA (Rmet_2481), citA (Rmet_4268), Rmet_4946, Rmet_5380; 2-methylcitrate synthase: prpC (Rmet_1586).
Step 2: Citrate => Isocitrate. Citrate <=> cis-Aconitate + H2O (R01325, EC 4.2.1.3). Catalysed by aconitate hydratase 2 / 2-methylisocitrate dehydratase: acnB (Rmet_5296); aconitate hydratase A / 2-methylisocitrate dehydratase: acnA2 (Rmet_2492), acnA3 (Rmet_4240). Then: Isocitrate <=> cis-Aconitate + H2O (R01900, EC 4.2.1.3). Catalysed by aconitate hydratase 2 / 2-methylisocitrate dehydratase: acnB; aconitate hydratase A / 2-methylisocitrate dehydratase: acnA2, acnA3. Alternatively: Citrate <=> Isocitrate (R01324, EC 4.2.1.3). Catalysed by aconitate hydratase 2 / 2-methylisocitrate dehydratase: acnB; aconitate hydratase A / 2-methylisocitrate dehydratase: acnA2, acnA3.
Step 3: Isocitrate => 2-Oxoglutarate. Isocitrate + NADP+ <=> Oxalosuccinate + NADPH + H+ (R01899, EC 1.1.1.42). Catalysed by isocitrate dehydrogenase: icd (Rmet_2895), icdA (Rmet_3729). Then: Oxalosuccinate <=> 2-Oxoglutarate + CO2 (R00268, EC 1.1.1.42). Catalysed by isocitrate dehydrogenase: icd, icdA. Alternatively: Isocitrate + NADP+ <=> 2-Oxoglutarate + CO2 + NADPH + H+ (R00267, EC 1.1.1.42). Catalysed by isocitrate dehydrogenase: icd, icdA.
Step 4: 2-Oxoglutarate + Enzyme N6-(lipoyl)lysine => [Dihydrolipoyllysine-residue succinyltransferase] S-succinyldihydrolipoyllysine. 2-Oxoglutarate + Thiamin diphosphate <=> 3-Carboxy-1-hydroxypropyl-ThPP + CO2 (R00621, EC 1.2.4.2). Catalysed by 2-oxoglutarate dehydrogenase E1 component: sucA (Rmet_2050). Then: 3-Carboxy-1-hydroxypropyl-ThPP + Enzyme N6-(lipoyl)lysine <=> [Dihydrolipoyllysine-residue succinyltransferase] S-succinyldihydrolipoyllysine + Thiamin diphosphate (R03316, EC 1.2.4.2). Catalysed by 2-oxoglutarate dehydrogenase E1 component: sucA. Alternatively: 2-Oxoglutarate + Enzyme N6-(lipoyl)lysine <=> [Dihydrolipoyllysine-residue succinyltransferase] S-succinyldihydrolipoyllysine + CO2 (R01700, EC 1.2.4.2). Catalysed by 2-oxoglutarate dehydrogenase E1 component: sucA.
Step 5: [Dihydrolipoyllysine-residue succinyltransferase] S-succinyldihydrolipoyllysine => Succinyl-CoA + Enzyme N6-(dihydrolipoyl)lysine. Succinyl-CoA + Enzyme N6-(dihydrolipoyl)lysine <=> CoA + [Dihydrolipoyllysine-residue succinyltransferase] S-succinyldihydrolipoyllysine (R02570, EC 2.3.1.61). Catalysed by 2-oxoglutarate dehydrogenase E2 component (dihydrolipoamide succinyltransferase): sucB (Rmet_2049).
Step 6: Enzyme N6-(dihydrolipoyl)lysine => Enzyme N6-(lipoyl)lysine. Enzyme N6-(dihydrolipoyl)lysine + NAD+ <=> Enzyme N6-(lipoyl)lysine + NADH + H+ (R07618, EC 1.8.1.4). Catalysed by dihydrolipoyl dehydrogenase: lpdA (Rmet_1199), odhL (Rmet_2048), Rmet_2398, lpdA2 (Rmet_4216), lpdA (Rmet_4888).
Step 7: Succinyl-CoA <=> Succinate. ATP + Succinate + CoA <=> ADP + Orthophosphate + Succinyl-CoA (R00405, EC 6.2.1.5). Catalysed by succinyl-CoA synthetase alpha subunit: sucD (Rmet_0470), sucD1 (Rmet_4358); succinyl-CoA synthetase beta subunit: sucC (Rmet_0469), sucC1 (Rmet_4359). Alternatively: Succinyl-CoA + Acetate <=> Acetyl-CoA + Succinate (R10343, EC 2.8.3.18). Catalysed by succinyl-CoA:acetate CoA-transferase: ygfH (Rmet_4895).
Step 8: Succinate <=> Fumarate. Quinone + Succinate <=> Hydroquinone + Fumarate (R02164, EC 1.3.5.1). Catalysed by succinate dehydrogenase flavoprotein subunit: sdhA (Rmet_2484); succinate dehydrogenase iron-sulfur subunit: sdhB (Rmet_2483); succinate dehydrogenase cytochrome b subunit: sdhC (Rmet_2486); succinate dehydrogenase membrane anchor subunit: sdhD (Rmet_2485).
Step 9: Fumarate <=> (S)-Malate. (S)-Malate <=> Fumarate + H2O (R01082, EC 4.2.1.2). Catalysed by fumarate hydratase, class I: fumA (Rmet_2273); fumarate hydratase subunit alpha: fumA (Rmet_5472); fumarate hydratase subunit beta: fumB (Rmet_5471).
Step 10: (S)-Malate => Oxaloacetate. (S)-Malate + NAD+ <=> Oxaloacetate + NADH + H+ (R00342, EC 1.1.1.37). Catalysed by malate dehydrogenase: mdh (Rmet_2489). Alternatively: (S)-Malate + Quinone <=> Oxaloacetate + Hydroquinone (R00361, EC 1.1.5.4). Catalysed by malate dehydrogenase (quinone): mqo (Rmet_4340).

[Reaction sequence 3]
Step 1: Oxaloacetate + Propanoyl-CoA <=> 2-Methylcitrate. 2-Methylcitrate + CoA <=> Propanoyl-CoA + Oxaloacetate + H2O (R00931, EC 2.3.3.5). Catalysed by 2-methylcitrate synthase: prpC.
Step 2: 2-Methylcitrate => 2-Methyl-trans-aconitate. 2-Methylcitrate <=> 2-Methyl-trans-aconitate + H2O (R11263, EC 4.2.1.117). Catalysed by 2-methylcitrate dehydratase (2-methyl-trans-aconitate forming): acnA1 (Rmet_1585).
Step 3: 2-Methyl-trans-aconitate <=> (Z)-But-2-ene-1,2,3-tricarboxylate (R11264, EC 5.3.3.-). Catalysed by 2-methylaconitate isomerase: Rmet_1584.
Step 4: (Z)-But-2-ene-1,2,3-tricarboxylate <=> (2S,3R)-3-Hydroxybutane-1,2,3-tricarboxylate. (2S,3R)-3-Hydroxybutane-1,2,3-tricarboxylate <=> (Z)-But-2-ene-1,2,3-tricarboxylate + H2O (R04425, EC 4.2.1.99). Catalysed by aconitate hydratase 2 / 2-methylisocitrate dehydratase: acnB; aconitate hydratase A / 2-methylisocitrate dehydratase: acnA2, acnA3.
Step 5: (2S,3R)-3-Hydroxybutane-1,2,3-tricarboxylate <=> Succinate. (2S,3R)-3-Hydroxybutane-1,2,3-tricarboxylate <=> Pyruvate + Succinate (R00409, EC 4.1.3.30). Catalysed by isocitrate/methylisocitrate lyase: aceA (Rmet_1385), aceA (Rmet_4737); methylisocitrate lyase: prpB (Rmet_1587).
Step 6: Succinate <=> Fumarate. Reaction R02164 (sdhA, sdhB, sdhC, sdhD), as in step 8 of reaction sequence 2.
Step 7: Fumarate <=> (S)-Malate. Reaction R01082 (fumA, fumB), as in step 9 of reaction sequence 2.
Step 8: (S)-Malate => Oxaloacetate. Reaction R00342 (mdh), as in step 10 of reaction sequence 2. Alternatively: Reaction R00361 (mqo), as in step 10 of reaction sequence 2.

[Reaction sequence 4]
Step 1: Glycerone phosphate <=> D-Glyceraldehyde 3-phosphate. Reaction R01015 (cbbJ2, cbbJ1), as in step 4 of reaction sequence 1.
Step 2: D-Glyceraldehyde 3-phosphate <=> 3-Phospho-D-glyceroyl phosphate. Reaction R01061 (cbbG1, cbbG2), as in step 3 of reaction sequence 1.
Step 3: 3-Phospho-D-glyceroyl phosphate <=> 3-Phospho-D-glycerate. Reaction R01512 (pgk2, pgk1), as in step 2 of reaction sequence 1.
Step 4: 3-Phospho-D-glycerate <=> 2-Phospho-D-glycerate. 2-Phospho-D-glycerate <=> 3-Phospho-D-glycerate (R01518, EC 5.4.2.11). Catalysed by 2,3-bisphosphoglycerate-dependent phosphoglycerate mutase: gpmA (Rmet_0251); 2,3-bisphosphoglycerate-dependent phosphoglycerate mutase: gpmB (Rmet_0420).
Step 5: 2-Phospho-D-glycerate <=> Phosphoenolpyruvate. 2-Phospho-D-glycerate <=> Phosphoenolpyruvate + H2O (R00658, EC 4.2.1.11). Catalysed by enolase 1/2/3: eno (Rmet_1055), eno (Rmet_1176).
Step 6: Phosphoenolpyruvate => Pyruvate. ATP + Pyruvate <=> ADP + Phosphoenolpyruvate (R00200, EC 2.7.1.40). Catalysed by pyruvate kinase: pykA1 (Rmet_0502), pykA2 (Rmet_1519), pyk (Rmet_3452).

[Reaction sequence 5]
Step 1: Acetyl-CoA + Oxaloacetate <=> Citrate. Reaction R00351 (gltA, citA, Rmet_4946, Rmet_5380, prpC), as in step 1 of reaction sequence 2.
Step 2: Citrate => cis-Aconitate. Reaction R01325 (acnB, acnA2, acnA3), as in step 2 of reaction sequence 2.
Step 3: cis-Aconitate => Isocitrate. Reaction R01900 (acnB, acnA2, acnA3), as in step 2 of reaction sequence 2.
Step 4: Isocitrate => Glyoxylate. Isocitrate <=> Succinate + Glyoxylate (R00479, EC 4.1.3.1). Catalysed by isocitrate/methylisocitrate lyase: aceA.
Step 5: Acetyl-CoA + Glyoxylate <=> (S)-Malate. (S)-Malate + CoA <=> Acetyl-CoA + H2O + Glyoxylate (R00472, EC 2.3.3.9). Catalysed by malate synthase: aceB (Rmet_1390).
Step 6: (S)-Malate <=> Oxaloacetate. Reaction R00342 (mdh), as in step 10 of reaction sequence 2.

[Reaction sequence 6]
Step 1: beta-D-Glucose 6-phosphate => D-Glucono-1,5-lactone 6-phosphate. beta-D-Glucose 6-phosphate + NADP+ <=> D-Glucono-1,5-lactone 6-phosphate + NADPH + H+ (R02736, EC 1.1.1.363, 1.1.1.49). Catalysed by glucose-6-phosphate 1-dehydrogenase: zwf (Rmet_5801).
Step 2: D-Glucono-1,5-lactone 6-phosphate => 6-Phospho-D-gluconate. D-Glucono-1,5-lactone 6-phosphate + H2O <=> 6-Phospho-D-gluconate (R02035, EC 3.1.1.31). Catalysed by 6-phosphogluconolactonase: Rmet_5800.
Step 3: 6-Phospho-D-gluconate => 2-Dehydro-3-deoxy-6-phospho-D-gluconate. 6-Phospho-D-gluconate <=> 2-Dehydro-3-deoxy-6-phospho-D-gluconate + H2O (R02036, EC 4.2.1.12). Catalysed by phosphogluconate dehydratase: edd (Rmet_1045), edd1 (Rmet_5802).
Step 4: 2-Dehydro-3-deoxy-6-phospho-D-gluconate <=> D-Glyceraldehyde 3-phosphate + Pyruvate (R05605, EC 4.1.2.14). Catalysed by 2-dehydro-3-deoxyphosphogluconate aldolase / (4S)-4-hydroxy-2-oxoglutarate aldolase: eda (Rmet_4768).

[Reaction sequence 7]
Step 1: Glycine + Lipoylprotein <=> [Protein]-S8-aminomethyldihydrolipoyllysine + CO2 (R03425, EC 1.4.4.2). Catalysed by glycine cleavage system P protein (glycine dehydrogenase): gcvP (Rmet_3482).
Step 2: [Protein]-S8-aminomethyldihydrolipoyllysine + Tetrahydrofolate <=> Dihydrolipoylprotein + 5,10-Methylenetetrahydrofolate + Ammonia (R04125, EC 2.1.2.10). Catalysed by glycine cleavage system T protein (aminomethyltransferase): gcvT (Rmet_3480).
Step 3: Dihydrolipoylprotein => Lipoylprotein. Dihydrolipoylprotein + NAD+ <=> Lipoylprotein + NADH + H+ (R03815, EC 1.8.1.4). Catalysed by dihydrolipoyl dehydrogenase: lpdA, odhL, Rmet_2398, lpdA2.
Step 4: From the substrate of step 2: Glycine + Tetrahydrofolate => Ammonia + 5,10-Methylenetetrahydrofolate. Glycine + Tetrahydrofolate + NAD+ <=> 5,10-Methylenetetrahydrofolate + Ammonia + CO2 + NADH + H+ (R01221, EC 1.4.1.27). Catalysed by glycine cleavage system P protein (glycine dehydrogenase): gcvP; dihydrolipoyl dehydrogenase: lpdA, odhL, Rmet_2398, lpdA2; glycine cleavage system T protein (aminomethyltransferase): gcvT; glycine cleavage system H protein: gcvH (Rmet_3481).

[Reaction sequence 8]
Step 1: 3-Phospho-D-glycerate => 3-Phosphonooxypyruvate. 3-Phospho-D-glycerate + NAD+ <=> 3-Phosphonooxypyruvate + NADH + H+ (R01513, EC 1.1.1.95). Catalysed by D-3-phosphoglycerate dehydrogenase / 2-oxoglutarate reductase: gyaR (Rmet_3578), Rmet_4234, serA2 (Rmet_4537).
Step 2: 3-Phosphonooxypyruvate => O-Phospho-L-serine. O-Phospho-L-serine + 2-Oxoglutarate <=> 3-Phosphonooxypyruvate + L-Glutamate (R04173, EC 2.6.1.52). Catalysed by phosphoserine aminotransferase: serC (Rmet_0715).
Step 3: O-Phospho-L-serine => L-Serine. O-Phospho-L-serine + H2O <=> L-Serine + Orthophosphate (R00582, EC 3.1.3.3). Catalysed by phosphoserine phosphatase: serB (Rmet_1368).

[Reaction sequence 9]
Step 1: L-Serine => O-Acetyl-L-serine. L-Serine + Acetyl-CoA <=> O-Acetyl-L-serine + CoA (R00586, EC 2.3.1.30). Catalysed by serine O-acetyltransferase: cysE (Rmet_1080).
Step 2: O-Acetyl-L-serine + Hydrogen sulfide => L-Cysteine. O-Acetyl-L-serine + Hydrogen sulfide <=> L-Cysteine + Acetate (R00897, EC 2.5.1.47). Catalysed by cysteine synthase: cysK (Rmet_3819).

[Reaction sequence 10]
Step 1: Acetyl-CoA <=> Acetyl phosphate. Acetyl-CoA + Orthophosphate <=> CoA + Acetyl phosphate (R00230, EC 2.3.1.8). Catalysed by phosphate acetyltransferase: ptb (Rmet_0563).
Step 2: Acetyl phosphate <=> Acetate. ATP + Acetate <=> ADP + Acetyl phosphate (R00315, EC 2.7.2.1). Catalysed by acetate kinase: ackA2 (Rmet_0562).

[Reaction sequence 11 (genes listed for only part of it)]
Step 1: Acetyl-CoA <=> Pyruvate. Reaction R01196. No gene is listed for this step.
Step 2: Pyruvate => Phosphoenolpyruvate. ATP + Pyruvate + H2O <=> AMP + Phosphoenolpyruvate + Orthophosphate (R00199, EC 2.7.9.2). Catalysed by pyruvate, water dikinase: pps (Rmet_1453).
Step 3: Phosphoenolpyruvate => Oxaloacetate. Orthophosphate + Oxaloacetate <=> H2O + Phosphoenolpyruvate + CO2 (R00345, EC 4.1.1.31). Catalysed by phosphoenolpyruvate carboxylase: ppc (Rmet_2750).
Step 4: Oxaloacetate <=> (S)-Malate. Reaction R00342 (mdh), as in step 10 of reaction sequence 2.
Step 5: (S)-Malate <=> Fumarate. Reaction R01082 (fumA, fumB), as in step 9 of reaction sequence 2.
Step 6: Fumarate <=> Succinate. Reaction R02164 (sdhA, sdhB, sdhC, sdhD), as in step 8 of reaction sequence 2.
Step 7: Succinate <=> Succinyl-CoA. Reaction R00405 (sucD, sucD1, sucC, sucC1), as in step 7 of reaction sequence 2.
Step 8: Succinyl-CoA => Succinate semialdehyde. Reaction R09280. No gene is listed for this step.
Step 9: Succinate semialdehyde <=> 4-Hydroxybutanoic acid. Reaction R09281. No gene is listed for this step.
Step 10: 4-Hydroxybutanoic acid => 4-Hydroxybutyryl-CoA. Reaction R09279. No gene is listed for this step.
Step 11: 4-Hydroxybutyryl-CoA <=> Crotonoyl-CoA. Reaction R10782. No gene is listed for this step.
Step 12: Crotonoyl-CoA <=> (S)-3-Hydroxybutanoyl-CoA. (S)-3-Hydroxybutanoyl-CoA <=> Crotonoyl-CoA + H2O (R03026, EC 4.2.1.17). Catalysed by 3-hydroxyacyl-CoA dehydrogenase / enoyl-CoA hydratase / 3-hydroxybutyryl-CoA epimerase: Rmet_5511.
Step 13: (S)-3-Hydroxybutanoyl-CoA <=> Acetoacetyl-CoA. (S)-3-Hydroxybutanoyl-CoA + NAD+ <=> Acetoacetyl-CoA + NADH + H+ (R01975, EC 1.1.1.35). Catalysed by 3-hydroxyacyl-CoA dehydrogenase / enoyl-CoA hydratase / 3-hydroxybutyryl-CoA epimerase: Rmet_5511; 3-hydroxyacyl-CoA dehydrogenase: Rmet_0386, fadB (Rmet_1855), fadB (Rmet_4582), fadB1 (Rmet_5110).
Step 14: Acetoacetyl-CoA <=> Acetyl-CoA. 2 Acetyl-CoA <=> CoA + Acetoacetyl-CoA (R00238, EC 2.3.1.16, 2.3.1.9). Catalysed by acetyl-CoA C-acetyltransferase: atoB (Rmet_0106), phaA (Rmet_1357), bktB (Rmet_1362), atoB (Rmet_1853), Rmet_3805, Rmet_4413, paaE (Rmet_5156), Rmet_5432, Rmet_5499, Rmet_5510, Rmet_5540.

[Reaction sequence 12 (genes listed for only part of it)]
Step 1: beta-D-Glucose 6-phosphate => D-Glucono-1,5-lactone 6-phosphate. Reaction R02736 (zwf), as in step 1 of reaction sequence 6. Alternatively: beta-D-Glucose 6-phosphate + NAD+ <=> D-Glucono-1,5-lactone 6-phosphate + NADH + H+ (R10907, EC 1.1.1.363). Catalysed by glucose-6-phosphate 1-dehydrogenase: zwf.
Step 2: D-Glucono-1,5-lactone 6-phosphate => 6-Phospho-D-gluconate. Reaction R02035 (Rmet_5800), as in step 2 of reaction sequence 6.
Step 3: 6-Phospho-D-gluconate => D-Ribulose 5-phosphate. Reaction R01528 or R10221. No gene is listed for this step.
Step 4: D-Ribulose 5-phosphate <=> D-Xylulose 5-phosphate. Reaction R01529 (cbbE1, cbbE2), as in step 13 of reaction sequence 1.
Step 5: From the product of step 3: D-Ribulose 5-phosphate <=> D-Ribose 5-phosphate. Reaction R01056 (cbbI1, cbbI2), as in step 12 of reaction sequence 1.
Step 6: D-Ribose 5-phosphate + D-Xylulose 5-phosphate <=> Sedoheptulose 7-phosphate + D-Glyceraldehyde 3-phosphate. Reaction R01641 (cbbT1, cbbT2), as in step 11 of reaction sequence 1.
Step 7: Sedoheptulose 7-phosphate + D-Glyceraldehyde 3-phosphate <=> D-Erythrose 4-phosphate + D-Fructose 6-phosphate. Reaction R08575 (talB), as in step 9 of reaction sequence 1.
Step 8: D-Erythrose 4-phosphate + D-Xylulose 5-phosphate <=> D-Fructose 6-phosphate + D-Glyceraldehyde 3-phosphate. Reaction R01067 (cbbT1, cbbT2), as in step 7 of reaction sequence 1.
Step 9: D-Fructose 6-phosphate <=> alpha-D-Glucose 6-phosphate. alpha-D-Glucose 6-phosphate <=> D-Fructose 6-phosphate (R13199, EC 5.3.1.9). Catalysed by glucose-6-phosphate isomerase: pgi (Rmet_1879).
Step 10: alpha-D-Glucose 6-phosphate <=> beta-D-Glucose 6-phosphate (R02739, EC 5.3.1.9). Catalysed by glucose-6-phosphate isomerase: pgi.

[Reaction sequence 13 (genes listed for only part of it)]
Step 1: D-Ribulose 1,5-bisphosphate => 2-Phosphoglycolate + 3-Phospho-D-glycerate. D-Ribulose 1,5-bisphosphate + Oxygen <=> 3-Phospho-D-glycerate + 2-Phosphoglycolate (R03140, EC 4.1.1.39). Catalysed by ribulose-bisphosphate carboxylase large chain: cbbL; ribulose-bisphosphate carboxylase small chain: cbbS.
Step 2: 2-Phosphoglycolate => Glycolate. Reaction R01334. No gene is listed for this step.
Step 3: Glycolate + Oxygen => Glyoxylate + Hydrogen peroxide. Reaction R00475. No gene is listed for this step.
Step 4: Hydrogen peroxide => Oxygen. 2 Hydrogen peroxide <=> Oxygen + 2 H2O (R00009, EC 1.11.1.6). Catalysed by catalase: katA (Rmet_5599).
Step 5: From the product of step 3: Glyoxylate + L-Glutamate => 2-Oxoglutarate + Glycine. Glycine + 2-Oxoglutarate <=> Glyoxylate + L-Glutamate (R00372, EC 2.6.1.44). Catalysed by alanine-glyoxylate transaminase / serine-glyoxylate transaminase / serine-pyruvate transaminase: sgaA (Rmet_5630).
  Alternative to step 5: Glyoxylate => Glycine. L-Alanine + Glyoxylate <=> Pyruvate + Glycine (R00369, EC 2.6.1.44). Catalysed by alanine-glyoxylate transaminase / serine-glyoxylate transaminase / serine-pyruvate transaminase: sgaA.
Step 6: Glycine => L-Serine. 5,10-Methylenetetrahydrofolate + Glycine + H2O <=> Tetrahydrofolate + L-Serine (R00945, EC 2.1.2.1). Catalysed by glycine hydroxymethyltransferase: glyA (Rmet_2680).
Step 7: L-Serine + Glyoxylate <=> Hydroxypyruvate + Glycine (R00588, EC 2.6.1.45). Catalysed by alanine-glyoxylate transaminase / serine-glyoxylate transaminase / serine-pyruvate transaminase: sgaA.
Step 8: Hydroxypyruvate => D-Glycerate. Reaction R01388 or R01392. No gene is listed for this step.
Step 9: D-Glycerate => 3-Phospho-D-glycerate. Reaction R01514. No gene is listed for this step.
Step 10: From the product of step 7: Glycine => Ammonia. Reaction R01221 (gcvP, lpdA, odhL, Rmet_2398, lpdA2, gcvT, gcvH), as in step 4 of reaction sequence 7.

[Further reactions]
  Acetyl-CoA => Malonyl-CoA. ATP + Acetyl-CoA + HCO3- <=> ADP + Orthophosphate + Malonyl-CoA (R00742, EC 6.4.1.2). Catalysed by acetyl-CoA carboxylase, biotin carboxylase subunit: accC (Rmet_3065); acetyl-CoA carboxylase carboxyl transferase subunit alpha: accA (Rmet_1087); acetyl-CoA carboxylase carboxyl transferase subunit beta: accD (Rmet_2464); acetyl-CoA carboxylase biotin carboxyl carrier protein: accB (Rmet_3064).
  3-Hydroxypropionyl-CoA => Propenoyl-CoA. 3-Hydroxypropionyl-CoA <=> Propenoyl-CoA + H2O (R03045, EC 4.2.1.17). Catalysed by 3-hydroxyacyl-CoA dehydrogenase / enoyl-CoA hydratase / 3-hydroxybutyryl-CoA epimerase: Rmet_5511.
  L-erythro-3-Methylmalyl-CoA <=> 2-Methylfumaryl-CoA. L-erythro-3-Methylmalyl-CoA <=> 2-Methylfumaryl-CoA + H2O (R05076, EC 4.2.1.148). Catalysed by 2-methylfumaryl-CoA hydratase: Rmet_4428.
  3-Methylfumaryl-CoA => (3S)-Citramalyl-CoA. 3-Methylfumaryl-CoA + H2O <=> (3S)-Citramalyl-CoA (R09282, EC 4.2.1.153). Catalysed by 3-methylfumaryl-CoA hydratase: Rmet_3897.
  Acetoacetyl-CoA <=> (R)-3-Hydroxybutanoyl-CoA. (R)-3-Hydroxybutanoyl-CoA + NADP+ <=> Acetoacetyl-CoA + NADPH + H+ (R01977, EC 1.1.1.36). Catalysed by acetoacetyl-CoA reductase: phaB2 (Rmet_1333), phaB (Rmet_1358), phaB3 (Rmet_5123).
  (R)-3-Hydroxybutanoyl-CoA <=> Crotonoyl-CoA. (R)-3-Hydroxybutanoyl-CoA <=> Crotonoyl-CoA + H2O (R03027, EC 4.2.1.55). Catalysed by 3-hydroxybutyryl-CoA dehydratase: Rmet_1672.
  Pyruvate => Oxaloacetate. ATP + Pyruvate + HCO3- <=> ADP + Orthophosphate + Oxaloacetate (R00344, EC 6.4.1.1). Catalysed by pyruvate carboxylase: pyc (Rmet_1638).
  alpha-D-Glucose => alpha-D-Glucose 6-phosphate. ATP + alpha-D-Glucose <=> ADP + alpha-D-Glucose 6-phosphate (R01786, EC 2.7.1.2). Catalysed by glucokinase: glk (Rmet_5799).
  D-Glycerate => 2-Phospho-D-glycerate. D-Glycerate + ATP <=> 2-Phospho-D-glycerate + ADP (R08572, EC 2.7.1.165). Catalysed by glycerate 2-kinase: ttuD (Rmet_0405), ttuD2 (Rmet_3451).
  Acetate => Acetyl-CoA. ATP + Acetate + CoA <=> AMP + Diphosphate + Acetyl-CoA (R00235, EC 6.2.1.1). Catalysed by acetyl-CoA synthetase: Rmet_1061, acs (Rmet_2270), Rmet_5743.
  10-Formyltetrahydrofolate => 5,10-Methenyltetrahydrofolate. 5,10-Methenyltetrahydrofolate + H2O <=> 10-Formyltetrahydrofolate + H+ (R01655, EC 3.5.4.9). Catalysed by methylenetetrahydrofolate dehydrogenase (NADP+) / methenyltetrahydrofolate cyclohydrolase: folD (Rmet_1192).
  5,10-Methenyltetrahydrofolate => 5,10-Methylenetetrahydrofolate. 5,10-Methylenetetrahydrofolate + NADP+ <=> 5,10-Methenyltetrahydrofolate + NADPH (R01220, EC 1.5.1.5). Catalysed by methylenetetrahydrofolate dehydrogenase (NADP+) / methenyltetrahydrofolate cyclohydrolase: folD.
  5,10-Methylenetetrahydrofolate => 5-Methyltetrahydrofolate. 5-Methyltetrahydrofolate + NAD+ <=> 5,10-Methylenetetrahydrofolate + NADH + H+ (R07168, EC 1.5.1.54). Catalysed by methylenetetrahydrofolate reductase (NADH): metF (Rmet_0172), metF2 (Rmet_2988).
  Propanoyl-CoA => Propenoyl-CoA. Electron-transferring flavoprotein + Propanoyl-CoA <=> Reduced electron-transferring flavoprotein + Propenoyl-CoA (R04432, EC 1.3.8.1). Catalysed by butyryl-CoA dehydrogenase: Rmet_0108.
  3-Oxopropanoate => Acetyl-CoA. 3-Oxopropanoate + CoA + NAD+ <=> Acetyl-CoA + CO2 + NADH + H+ (R00705, EC 1.2.1.18, 1.2.1.27). Catalysed by malonate-semialdehyde dehydrogenase (acetylating) / methylmalonate-semialdehyde dehydrogenase: mmsA (Rmet_0206).
  3-Oxopropanoate => Acetyl-CoA. 3-Oxopropanoate + CoA + NADP+ <=> Acetyl-CoA + CO2 + NADPH + H+ (R00706, EC 1.2.1.18). Catalysed by malonate-semialdehyde dehydrogenase (acetylating) / methylmalonate-semialdehyde dehydrogenase: mmsA.
  2-Dehydro-3-deoxy-D-gluconate => 2-Dehydro-3-deoxy-6-phospho-D-gluconate. ATP + 2-Dehydro-3-deoxy-D-gluconate <=> ADP + 2-Dehydro-3-deoxy-6-phospho-D-gluconate (R01541, EC 2.7.1.45). Catalysed by 2-dehydro-3-deoxygluconokinase: kdgK (Rmet_4769).
  (S)-Malate <=> Pyruvate + CO2. (S)-Malate + NADP+ <=> Pyruvate + CO2 + NADPH + H+ (R00216, EC 1.1.1.40). Catalysed by malate dehydrogenase (oxaloacetate-decarboxylating)(NADP+): maeB (Rmet_0878), maeB1 (Rmet_3046).
  D-Ribose 5-phosphate <=> 5-Phospho-alpha-D-ribose 1-diphosphate. ATP + D-Ribose 5-phosphate <=> AMP + 5-Phospho-alpha-D-ribose 1-diphosphate (R01049, EC 2.7.6.1). Catalysed by ribose-phosphate pyrophosphokinase: prs (Rmet_0289).
  2-Oxoglutarate <=> L-Glutamate. L-Glutamate + NADP+ + H2O <=> 2-Oxoglutarate + Ammonia + NADPH + H+ (R00248, EC 1.4.1.3). Catalysed by glutamate dehydrogenase (NAD(P)+): gdhA (Rmet_0398).
  Pyruvate => Acetyl-CoA. Pyruvate + CoA + NAD+ <=> Acetyl-CoA + CO2 + NADH + H+ (R00209, EC 1.2.1.104). Catalysed by pyruvate dehydrogenase E1 component: aceE (Rmet_1196), aceE (Rmet_4263); dihydrolipoyl dehydrogenase: lpdA, odhL, Rmet_2398, lpdA2; pyruvate dehydrogenase E2 component (dihydrolipoyllysine-residue acetyltransferase): aceF (Rmet_1197).
  Butanoyl-CoA => Crotonoyl-CoA. Butanoyl-CoA + FAD <=> FADH2 + Crotonoyl-CoA (R01175, EC 1.3.8.1). Catalysed by butyryl-CoA dehydrogenase: Rmet_0108.
  (S)-3-Hydroxybutanoyl-CoA <=> Acetoacetyl-CoA. (S)-3-Hydroxybutanoyl-CoA + NADP+ <=> Acetoacetyl-CoA + NADPH + H+ (R01976, EC 1.1.1.157). Catalysed by 3-hydroxybutyryl-CoA dehydrogenase: hbdA (Rmet_0212), paaH (Rmet_0974).
  2-Oxoglutarate => Succinyl-CoA. 2-Oxoglutarate + CoA + NAD+ <=> Succinyl-CoA + CO2 + NADH + H+ (R08549, EC 1.2.1.105). Catalysed by 2-oxoglutarate dehydrogenase E1 component: sucA; dihydrolipoyl dehydrogenase: lpdA, odhL, Rmet_2398, lpdA2; 2-oxoglutarate dehydrogenase E2 component (dihydrolipoamide succinyltransferase): sucB.
  alpha-D-Glucose 6-phosphate <=> beta-D-Fructose 6-phosphate (R02740, EC 5.3.1.9). Catalysed by glucose-6-phosphate isomerase: pgi.
  L-Serine => Ammonia + Pyruvate. L-Serine <=> Pyruvate + Ammonia (R00220, EC 4.3.1.17, 4.3.1.19). Catalysed by L-serine dehydratase: sdaA (Rmet_3483); threonine dehydratase: ilvA (Rmet_0354), Rmet_5602.
  Formate => CO2. Formate + NAD+ <=> H+ + CO2 + NADH (R00519, EC 1.17.1.9). Catalysed by formate dehydrogenase major subunit: fdsA (Rmet_0555), fdhA (Rmet_2761); formate dehydrogenase iron-sulfur subunit: fdsB (Rmet_0554), fdhB (Rmet_2760); formate dehydrogenase subunit delta: fdsD (Rmet_0557); formate dehydrogenase subunit gamma: fdsG (Rmet_0553), fdhC (Rmet_2758).
  D-Gluconic acid => 6-Phospho-D-gluconate. ATP + D-Gluconic acid <=> ADP + 6-Phospho-D-gluconate (R01737, EC 2.7.1.12). Catalysed by gluconokinase: gntK (Rmet_1046).
  Formaldehyde => Formate. S-Formylglutathione + H2O <=> Formate + Glutathione (R00527, EC 3.1.2.12). Catalysed by S-formylglutathione hydrolase: frmC (Rmet_4785).
  Formaldehyde => Formate. S-(Hydroxymethyl)glutathione + NAD+ <=> S-Formylglutathione + NADH + H+ (R06983, EC 1.1.1.284). Catalysed by S-(hydroxymethyl)glutathione dehydrogenase / alcohol dehydrogenase: Rmet_0545, frmA (Rmet_4784).

The pathway described above: Carbon metabolism - Cupriavidus metallidurans
KEGG pathway rme01200
Class: Pathway map

[Modules complete in this genome]
  Serine biosynthesis, glycerate-3P => serine (M00020)
  Cysteine biosynthesis, serine => cysteine (M00021)
  Citrate cycle, first carbon oxidation, oxaloacetate => 2-oxoglutarate (M00010)
  Citrate cycle, second carbon oxidation, 2-oxoglutarate => oxaloacetate (M00011)
  Glyoxylate cycle (M00012)
  Glycolysis, core module involving three-carbon compounds (M00002)
  PRPP biosynthesis, ribose-5P => PRPP (M00005)
  Pentose phosphate pathway, non-oxidative phase, fructose-6P => ribose-5P (M00007)
  Entner-Doudoroff pathway, glucose-6P => glyceraldehyde-3P + pyruvate (M00008)
  Citrate cycle (TCA cycle, Krebs cycle) (M00009)
  Glycine cleavage system (M00621)
  Phosphate acetyltransferase-acetate kinase pathway, acetyl-CoA => acetate (M00579)
  CAM (Crassulacean acid metabolism), dark (M00168)
  Pyruvate oxidation, pyruvate => acetyl-CoA (M00307)
  Reductive pentose phosphate cycle (Calvin cycle) (M00165)
  Methylcitrate cycle (M00982)
